Organism: Bos taurus
Category: Metabolite Pathway / Metabolic
Propagated by homology from SMP0026712

## Description
A triglyceride (TG, triacylglycerol, TAG, or triacylglyceride) is an ester derived from glycerol and three fatty acids. Triglycerides are the main constituents of body fat in humans and other animals, as well as vegetable fat. They are also present in the blood to enable the bidirectional transference of adipose fat and blood glucose from the liver, and are a major component of human skin oils. (Wikipedia) De novo biosynthesis of triglycerides is also known as the phosphatidic acid pathway, and it is mainly associated with the liver and adipose tissue. All membrane-localized enzymes are coloured dark green in the image. First, dihydroxyacetone phosphate (or glycerone phosphate) from glycolysis is used by the cytosolic enzyme glycerol-3-phosphate dehydrogenase [NAD(+)] to synthesize sn-glycerol 3-phosphate. Second, the mitochondrial outer membrane enzyme glycerol-3-phosphate acyltransferase esterifies an acyl-group to the sn-1 position of sn-glycerol 3-phosphate to form 1-acyl-sn-glycerol 3-phosphate (lysophosphatidic acid or LPA). The next three steps are localized to the endoplasmic reticulum membrane. The enzyme 1-acyl-sn-glycerol-3-phosphate acyltransferase converts LPA into phosphatidic acid (1,2-diacyl-sn-glycerol 3-phosphate) by esterifying an acyl-group to the sn-2 position of the glycerol backbone. Next, magnesium-dependent phosphatidate phosphatase catalyzes the conversion of phosphatidic acid into diacylglycerol. Last, the enzyme diacylglycerol O-acyltransferase synthesizes triacylglycerol from diacylglycerol and a fatty acyl-CoA.

## Reactions among these elements
1. Dihydroxyacetone phosphate + NADH => Glycerol 3-phosphate + NAD; catalyst: Glycerol-3-phosphate dehydrogenase [NAD(+)], cytoplasmic (GPD1)
2. Octanoyl-CoA + Glycerol 3-phosphate => Coenzyme A + LysoPA(8:0/0:0); catalyst: Glycerol-3-phosphate acyltransferase (GNPAT)
3. LysoPA(8:0/0:0) + Eicosanoyl-CoA => Coenzyme A + PA(8:0/20:0); catalyst: 1-Acyl-sn-glycerol-3-phosphate acyltransferase
4. PA(8:0/20:0) + Water => DG(8:0/20:0/0:0) + Phosphate; catalyst: Phosphatidate phosphatase
5. DG(8:0/20:0/0:0) + Eicosanoyl-CoA => TG(8:0/20:0/20:0) + Coenzyme A; catalyst: Diacylglycerol O-acyltransferase

## Proteins
Glycerol-3-phosphate dehydrogenase [NAD(+)], cytoplasmic (GPD1, Q5EA88)

## Metabolites
Coenzyme A; DG(8:0/20:0/0:0); Dihydroxyacetone phosphate; Eicosanoyl-CoA; Glycerol 3-phosphate; Hydrogen Ion; LysoPA(8:0/0:0); NAD; NADH; Octanoyl-CoA; PA(8:0/20:0); Phosphate; TG(8:0/20:0/20:0); Water

## References
PMID 16305752, PMID 16276094, PMID 11860120, PMID 19393038, PMID 11827942, PMID 12077321

Pathway: De Novo Triacylglycerol Biosynthesis TG(8:0/20:0/20:0) (SMP0158575)